metaCycRxns (SysBioChalmers/RAVEN): 2-acetamido-4-amino-2,4,6-trideoxy-alpha-D-galactosyl-diphospho-ditrans,octacis-undecaprenol biosynthesis
Organism: an organism or community that the file does not name
3 reactions.

reaction | equation | compartment | EC | gene rule | PMID
RXN-13252: UDP-N-acetyl-alpha-D-glucosamine hydro-lyase | UDP-N-acetylglucosamine => UDP-2-acetamido-2,6-dideoxy-alpha-D-xylo-4-hexulose + H2O | several | 4.2.1.135 | - | 6286454, 16286454, 21506607
RXN-15376 | 2-Oxoglutarate + UDP-2-acetamido-4-amino-2,4,6-trideoxy-alpha-D-galactose <=> UDP-2-acetamido-2,6-dideoxy-alpha-D-xylo-4-hexulose + L-Glutamate | several | 2.6.1.92 | - | 23458065
RXN-15377 | UDP-2-acetamido-4-amino-2,4,6-trideoxy-alpha-D-galactose + (2Z,6Z,10Z,14Z,18Z,22Z,26Z,30Z,34E,38E)-3,7,11,15,19,23,27,31,35,39,43-undecamethyltetratetraconta-2,6,10,14,18,22,26,30,34,38,42-undecaen-1-yl phosphate => 2-acetamido-4-amino-2,4,6-trideoxy-alpha-D-galactosyl-diphospho-ditrans,octacis-undecaprenol + UMP | several | - | - | 23458065